Path2Models BMID000000141436: Ascorbate and aldarate metabolism
Organism: Leuconostoc kimchii (strain IMSNU 11154 / KCTC 2386 / IH25)
2 reactions and 2 genes.
The model assigns no subsystems; reactions are grouped by the KEGG pathway of their KEGG reaction, so a group may be only a fragment of its pathway. Arrows are two-way because the pipeline did not curate directions.

1. L-ribulose-5-phosphate 4-epimerase (MNXR4588_i), EC 5.1.3.4
   D-xylulose 5-phosphate(2-) ⇌ L-ribulose 5-phosphate(2-)  (intracellular)
   Genes: LKI_03255 or MetaCyc_GJOL_658_MONOMER
   KEGG R05850

2. R07674 (MNXR26627_i), EC 3.1.3.-
   H2O + L-galactose 1-phosphate(2-) ⇌ L-galactopyranose + phosphate  (intracellular)
   KEGG R07674